Lactobacillus crispatus strain UMNLC12 (Tjmoutinho/Lactobacillus): Vitamin B6 metabolism
Organism: Lactobacillus crispatus
6 reactions and 4 genes.
The model file names no subsystems; reactions are grouped by the subsystem or pathway that their identifiers have in BiGG, VMH, KEGG or MetaCyc, so a group may be only a fragment of its pathway.

1. D-erythrose 4-phosphate:NAD+ oxidoreductase, EC 1.2.1.72
   H2O + NAD + D-Erythrose4-phosphate → NADH + 2 H+ + 4-Phosphoerythronate  (cytosol)
   Genes: 47770__SBML_DOTNSBML_DOT__peg_._782

2. ATP:pyridoxal 5'-phosphotransferase, EC 2.7.1.35
   ATP + Pyridoxal ⇌ ADP + Pyridoxal phosphate + H+  (cytosol)
   Genes: 47770__SBML_DOTNSBML_DOT__peg_._1760 or 47770__SBML_DOTNSBML_DOT__peg_._1562

3. O-Phospho-4-hydroxy-L-threonine phospho-lyase (adding water), EC 4.2.3.1
   H2O + 4-(Phosphonooxy)-threonine → Phosphate + 4-Hydroxy-L-threonine  (cytosol)
   Genes: 47770__SBML_DOTNSBML_DOT__peg_._1564

4. ATP:pyridoxine 5'-phosphotransferase, EC 2.7.1.-, 2.7.1.35
   ATP + Pyridoxol ⇌ ADP + H+ + Pyridoxine phosphate  (cytosol)
   Genes: 47770__SBML_DOTNSBML_DOT__peg_._1760 or 47770__SBML_DOTNSBML_DOT__peg_._1562

5. ATP:pyridoxal 5'-phosphotransferase, EC 2.7.1.35
   ATP + PM ⇌ ADP + H+ + Pyridoxamine phosphate  (cytosol)
   Genes: 47770__SBML_DOTNSBML_DOT__peg_._1760 or 47770__SBML_DOTNSBML_DOT__peg_._1562

6. Pyridoxal 5-phosphate synthase
   L-Glutamine + Glyceraldehyde3-phosphate + D-Ribulose5-phosphate → 3 H2O + Phosphate + Pyridoxal phosphate + L-Glutamate + H+  (cytosol)

Genes: 47770__SBML_DOTNSBML_DOT__peg_._782, 47770__SBML_DOTNSBML_DOT__peg_._1760, 47770__SBML_DOTNSBML_DOT__peg_._1562, 47770__SBML_DOTNSBML_DOT__peg_._1564